One subsystem of AGORA 1.03 Lactobacillus helveticus DSM 20075, a genome-scale metabolic model of Lactobacillus helveticus DSM 20075: 8 reactions and 7 genes.

- 2-Oxoglutarate + N6-Acetyl-LL-2,6-diaminoheptanedioate <-> N Acetyl L 2 amino 6 oxopimelate + L-glutamate(1-) in the cytosol. Acetyl-L,L-diaminopimelate aminotransferase, encoded by 585520.4.peg.878 or 585520.4.peg.992.
- 6-amino-2-oxohexanoic acid <-> 1-piperideine-2-carboxylate + H2O in the cytosol. 6-Amino-2-oxohexanoate cyclation, no gene assigned.
- H2O + N6-Acetyl-LL-2,6-diaminoheptanedioate -> LL-2,6-Diaminoheptanedioate + acetate in the cytosol. N-acetyl-L,L-diaminopimelate deacetylase irreversible, encoded by 585520.4.peg.995.
- LL-2,6-Diaminoheptanedioate <-> meso-2,6-Diaminoheptanedioate in the cytosol. diaminopimelate epimerase (EC 5.1.1.7), encoded by 585520.4.peg.1932.
- meso-2,6-Diaminoheptanedioate + H+ -> CO2 + L-lysinium(1+) in the cytosol. diaminopimelate decarboxylase (EC 4.1.1.20), encoded by 585520.4.peg.997.
- L-Aspartate 4-semialdehyde + pyruvate -> 2,3-Dihydrodipicolinate + 2 H2O + H+ in the cytosol. dihydrodipicolinate synthase, encoded by 585520.4.peg.994.
- 2,3-Dihydrodipicolinate + H+ + NADPH -> NADP+ + 2,3,4,5-Tetrahydrodipicolinate in the cytosol. dihydrodipicolinate reductase (NADPH) (EC 1.3.1.26), encoded by 585520.4.peg.993.
- L-2-Amino-6-oxopimelate -> H2O + H+ + 2,3,4,5-Tetrahydrodipicolinate in the cytosol. L-2-Amino-6-oxopimelate conversion to 2,3,4,5-Tetrahydrodipicolinate (spontaneous), no gene assigned.

Subsystem: Lysine metabolism